KBase model GCF_000218565.1: Pyruvate metabolism
Organism: Afipia carboxidovorans OM5
8 reactions and 8 genes.
The model file names no subsystems; reactions are grouped by the subsystem or pathway that their identifiers have in BiGG, VMH, KEGG or MetaCyc, so a group may be only a fragment of its pathway.

- Phosphate + Oxaloacetate + H+ <=> H2O + CO2 + Phosphoenolpyruvate in the cytosol. phosphate:oxaloacetate carboxy-lyase (adding phosphate;phosphoenolpyruvate-forming) (EC 4.1.1.31), encoded by OCA5_RS13420. KEGG R00345.
- ATP + Phosphate + Pyruvate <=> PPi + AMP + Phosphoenolpyruvate + 2 H+ in the cytosol. ATP:pyruvate,phosphate phosphotransferase (EC 2.7.9.1), encoded by OCA5_RS05745. KEGG R00206.
- 2 Cytochrome c3+ + L-Lactate <=> Pyruvate + 2 H+ + 2 Cytochrome c2+ in the cytosol. (S)-Lactate:ferricytochrome-c 2-oxidoreductase (EC 1.1.2.3), encoded by OCA5_RS04750. KEGG R00196.
- H2O + Acetylphosphate => Phosphate + Acetate + H+ in the cytosol. Acetyl phosphate phosphohydrolase (EC 3.6.1.7), encoded by OCA5_RS11400. KEGG R00317.
- H2O + (R)-S-Lactoylglutathione => GSH + H+ + D-Lactate in the cytosol. (R)-S-Lactoylglutathione hydrolase (EC 3.1.2.6), encoded by OCA5_RS02055. KEGG R01736.
- (R)-S-Lactoylglutathione <=> GSH + 2-Oxopropanal in the cytosol. (R)-S-Lactoylglutathione methylglyoxal-lyase (isomerizing) (EC 4.4.1.5), encoded by OCA5_RS10040. KEGG R02530.
- H2O + Acetyl-CoA + Glyoxalate => CoA + H+ + L-Malate in the cytosol. acetyl-CoA:glyoxylate C-acetyltransferase (thioester-hydrolysing, carboxymethyl-forming) (EC 2.3.3.9, 4.1.3.2), encoded by OCA5_RS03675. KEGG R00472.
- NAD + L-Malate => NADH + CO2 + Pyruvate in the cytosol. (S)-malate:NAD+ oxidoreductase (decarboxylating) (EC 1.1.1.38, 1.1.1.39), encoded by OCA5_RS08615. KEGG R00214.